One subsystem of v4.1.2 (Halion1/dFBA-Y.lipo), a genome-scale metabolic model of Yarrowia lipolytica: 13 reactions and 7 genes.

1. acid phosphatase (secreted), EC 3.1.3.2
   H2O + FMN => phosphate + riboflavin  (extracellular)
   Genes: YALI0C06930g
   Evidence: PMID 13405892
   Note: Reaction curated in iYali4.0

2. adenylate kinase, EC 2.7.4.3
   AMP + ATP => 2 ADP  (cytoplasm)
   Genes: YALI0B00704g
   Note: Reaction included due to bidirectional BLAST with S. cerevisiae gene, added by getModelFromHomology

3. adenylate kinase, EC 2.7.4.10
   AMP + ATP => 2 ADP  (mitochondrion)
   Genes: YALI0F26521g
   Note: Reaction included due to orthology and bidirectional BLAST with S. cerevisiae gene, added by getModelFromHomology

4. adenylate kinase (GTP), EC 2.7.4.10
   AMP + GTP <=> ADP + GDP  (mitochondrion)
   Genes: YALI0F26521g
   Note: Reaction included due to orthology and bidirectional BLAST with S. cerevisiae gene, added by getModelFromHomology

5. alkaline phosphatase (dihydroneopterin), EC 3.1.3.1, 3.1.3.54, 3.1.7.6
   7,8-dihydroneopterin 3'-triphosphate + 3 H2O => 7,8-dihydroneopterin + 2 H+ + 3 phosphate  (cytoplasm)
   Genes: YALI0F16709g
   Note: Reaction included due to orthology and bidirectional BLAST with S. cerevisiae gene, added by getModelFromHomology

6. hydroxyethylthiazole kinase, EC 2.5.1.3, 2.7.1.50
   5-(2-hydroxyethyl)-4-methylthiazole + ATP => 4-methyl-5-(2-phosphonooxyethyl)thiazole + ADP + H+  (cytoplasm)
   Genes: YALI0C15554g
   Note: Reaction included due to orthology with S. cerevisiae gene, added by getModelFromHomology

7. thiamine-phosphate diphosphorylase, EC 2.5.1.3, 2.7.1.50
   4-amino-2-methyl-5-diphosphomethylpyrimidine + 4-methyl-5-(2-phosphonooxyethyl)thiazole + H+ => diphosphate + TMP  (cytoplasm)
   Genes: YALI0C15554g
   Note: Reaction included due to orthology with S. cerevisiae gene, added by getModelFromHomology

8. hydroxymethylpyrimidine kinase (ATP), EC 2.7.1.49, 2.7.4.7
   4-amino-5-hydroxymethyl-2-methylpyrimidine + ATP => 4-amino-2-methyl-5-phosphomethylpyrimidine + ADP + H+  (cytoplasm)
   Genes: YALI0E04224g
   Note: Reaction included due to orthology with S. cerevisiae gene, added by getModelFromHomology

9. phosphomethylpyrimidine kinase, EC 2.7.1.49, 2.7.4.7
   4-amino-2-methyl-5-phosphomethylpyrimidine + ATP => 4-amino-2-methyl-5-diphosphomethylpyrimidine + ADP  (cytoplasm)
   Genes: YALI0E04224g
   Evidence: PMID 10383756
   Note: Reaction included due to orthology with S. cerevisiae gene, added by getModelFromHomology

10. thiamin diphosphatase, EC 3.1.3.2
   2 H2O + TDP => H+ + 2 phosphate + thiamine  (extracellular)
   Genes: YALI0C06930g
   Note: Reaction curated in iYali4.0

11. thiamin phosphatase, EC 3.1.3.2
   H2O + TMP => phosphate + thiamine  (extracellular)
   Genes: YALI0C06930g
   Note: Reaction curated in iYali4.0

12. thiamine diphosphokinase, EC 2.7.6.2
   ATP + thiamine => AMP + H+ + TDP  (cytoplasm)
   Genes: YALI0E21351g
   Note: Reaction included due to orthology with S. cerevisiae gene, added by getModelFromHomology

13. thiamine-diphosphate kinase, EC 2.7.6.2
   ATP + TDP => ADP + TTP  (cytoplasm)
   Genes: YALI0E21351g
   Note: Reaction included due to orthology with S. cerevisiae gene, added by getModelFromHomology

Subsystem: Thiamine metabolism